Model Exported from COBRA Toolbox (CarolinSchulte/Rlv3481-lifestyles): Unsaturated fatty acid synthesis
Organism: an organism or community that the file does not name
18 reactions and 6 genes.

- (2E)-Decenoyl-[acp] → cis-3-Decenoyl-[acyl-carrier protein] in the cytosol_0. trans-Dec-2-enoyl-ACP isomerase (EC 5.3.3.14), encoded by RL_RS00625. Gene required for growth on minimal media
- H+ + Malonyl-acyl-carrierprotein- + cis-3-Decenoyl-[acyl-carrier protein] → CO2 + ACP + (5Z)-3-oxo-docec-5-enoyl-ACP in the cytosol_0. beta-keto-cis-delta-5-dodecanoyl-ACP synthase (EC 2.3.1.41), encoded by RL_RS00630. Gene required for growth on minimal media
- NADPH + H+ + (5Z)-3-oxo-docec-5-enoyl-ACP → NADP + (3R 5Z)-3-hydroxy-dodec-5-enoyl-ACP in the cytosol_0. 3-oxo-cis-delta-5-dodecenoyl-ACP dehydrogenase (EC 1.1.1.100), encoded by RL_RS08080. Gene required for growth on minimal media
- (3R 5Z)-3-hydroxy-dodec-5-enoyl-ACP → H2O + (3E 5Z)-dodeca-3 5-dienoyl-ACP in the cytosol_0. 3-hydroxy-cis-delta-5-dodecenoyl-ACP dehydratase (EC 4.2.1.59), encoded by RL_RS11550. Gene required for growth on minimal media
- NADH + H+ + (3E 5Z)-dodeca-3 5-dienoyl-ACP → NAD + (5Z)-dodec-5-enoyl-ACP in the cytosol_0. cis-delta-5-dodecenoyl-ACP reductase (EC 1.3.1.9), encoded by RL_RS00635. Gene required for growth on minimal media
- H+ + Malonyl-acyl-carrierprotein- + (5Z)-dodec-5-enoyl-ACP → CO2 + ACP + 3-oxo-cis-delta-7-tetradecenoyl-ACP in the cytosol_0. 3-oxo-cis-delta-7-tetradecenoyl-ACP synthase (EC 2.3.1.179, 2.3.1.41), encoded by RL_RS00630 and RL_RS08090. Genes required for growth on minimal media
- NADPH + H+ + 3-oxo-cis-delta-7-tetradecenoyl-ACP → NADP + (3R)-3-hydroxy-cis-delta-7-tetradecenoyl-ACP in the cytosol_0. 3-oxo-cis-delta-7-tetradecenoyl-ACP dehydrogenase (EC 1.1.1.100), encoded by RL_RS08080. Gene required for growth on minimal media
- (3R)-3-hydroxy-cis-delta-7-tetradecenoyl-ACP → H2O + trans-delta-3-cis-delta-7-tetradecenoyl-ACP in the cytosol_0. 3-oxo-cis-delta-7-tetradecenoyl-ACP dehydratase (EC 4.2.1.59), encoded by RL_RS11550. Gene required for growth on minimal media
- NADH + H+ + trans-delta-3-cis-delta-7-tetradecenoyl-ACP → NAD + cis-delta-7-tetradecenoyl-ACP in the cytosol_0. cis-delta-7-tetradecenoyl-ACP reductase (EC 1.3.1.9), encoded by RL_RS00635. Gene required for growth on minimal media
- H+ + Malonyl-acyl-carrierprotein- + cis-delta-7-tetradecenoyl-ACP → CO2 + ACP + 3-oxo-cis-delta-9-hexadecenoyl-ACP in the cytosol_0. 3-oxo-cis-delta-9-hexadecenoyl-ACP synthase (EC 2.3.1.179, 2.3.1.41), encoded by RL_RS00630 and RL_RS08090. Genes required for growth on minimal media
- NADPH + H+ + 3-oxo-cis-delta-9-hexadecenoyl-ACP → NADP + (3R)-3-hydroxy-cis-delta-9-hexadecenoyl-ACP in the cytosol_0. 3-oxo-cis-delta-9-hexadecenoyl-ACP dehydrogenase (EC 1.1.1.100), encoded by RL_RS08080. Gene required for growth on minimal media
- (3R)-3-hydroxy-cis-delta-9-hexadecenoyl-ACP → H2O + trans-delta-3-cis-delta-9-hexadecenoyl-ACP in the cytosol_0. 3-hydroxy-cis-delta-9-hexadecenoyl-ACP dehydratase (EC 4.2.1.59), encoded by RL_RS11550. Gene required for growth on minimal media
- NADH + H+ + trans-delta-3-cis-delta-9-hexadecenoyl-ACP → NAD + palmitoleoyl-ACP in the cytosol_0. palmitoleoyl-ACP reductase (EC 1.3.1.9), encoded by RL_RS00635. Gene required for growth on minimal media
- H+ + Malonyl-acyl-carrierprotein- + palmitoleoyl-ACP → CO2 + ACP + 3-oxo-cis-vacc-11-enoyl-ACP in the cytosol_0. 3-oxo-cis-vaccenoyl-ACP synthase (EC 2.3.1.179), encoded by RL_RS08090. Gene required for growth on minimal media
- NADPH + H+ + 3-oxo-cis-vacc-11-enoyl-ACP → NADP + (R)-3-hydroxy-cis-vacc-11-enoyl-ACP in the cytosol_0. 3-oxo-cis-vaccenoyl-ACP dehydrogenase (EC 1.1.1.100), encoded by RL_RS08080. Gene required for growth on minimal media
- (R)-3-hydroxy-cis-vacc-11-enoyl-ACP → H2O + (2-trans-11-cis)-vaccen-2-enoyl-ACP in the cytosol_0. 3-hydroxy-cis-vaccenoyl-ACP dehydratase (EC 4.2.1.59), encoded by RL_RS11550. Gene required for growth on minimal media
- NADH + H+ + (2-trans-11-cis)-vaccen-2-enoyl-ACP → NAD + Cis-vaccenoyl-ACPs in the cytosol_0. cis-vaccen-2-enoyl-ACP reductase (EC 1.3.1.9), encoded by RL_RS00635. Gene required for growth on minimal media
- H2O + Cis-vaccenoyl-ACPs → H+ + ACP + Octadecenoate in the cytosol_0. cis-vaccenate synthesis (EC 3.1.2.14), encoded by unknown gene.

Genes: RL_RS00625, RL_RS00630, RL_RS08080, RL_RS11550, RL_RS00635, RL_RS08090